Glycine, serine and threonine metabolism in Micrococcus luteus
Subsystem of Micrococcus_SEED_model (itsamit/GCM), a genome-scale metabolic model of Micrococcus luteus. It holds 26 reactions and 40 genes.
The model file names no subsystems; reactions are grouped by the subsystem or pathway that their identifiers have in BiGG, VMH, KEGG or MetaCyc, so a group may be only a fragment of its pathway.

1. ATP:L-aspartate 4-phosphotransferase, EC 2.7.2.4
   ATP + L-Aspartate <-> ADP + 4-Phospho-L-aspartate  (cytosol_0)
   Genes: fig|6666666.1000594.peg.600

2. L-Aspartate-4-semialdehyde:NADP+ oxidoreductase (phosphorylating), EC 1.2.1.11
   NADPH + H+ + 4-Phospho-L-aspartate -> NADP + Phosphate + L-Aspartate4-semialdehyde  (cytosol_0)
   Genes: fig|6666666.1000594.peg.1523 or fig|6666666.1000594.peg.1523

3. L-Homoserine:NAD+ oxidoreductase, EC 1.1.1.3
   NAD + L-Homoserine <-> NADH + H+ + L-Aspartate4-semialdehyde  (cytosol_0)
   Genes: fig|6666666.1000594.peg.2497 or fig|6666666.1000594.peg.2496 or fig|6666666.1000594.peg.69 or fig|6666666.1000594.peg.69 or fig|6666666.1000594.peg.2497 or fig|6666666.1000594.peg.2496

4. L-Homoserine:NADP+ oxidoreductase, EC 1.1.1.3
   NADP + L-Homoserine <-> NADPH + H+ + L-Aspartate4-semialdehyde  (cytosol_0)
   Genes: fig|6666666.1000594.peg.2497 or fig|6666666.1000594.peg.2496 or fig|6666666.1000594.peg.69 or fig|6666666.1000594.peg.69 or fig|6666666.1000594.peg.2496 or fig|6666666.1000594.peg.2497

5. D-Glycerate-3-phosphate phosphohydrolase, EC 3.1.3.38
   H2O + 3-Phosphoglycerate <-> Phosphate + Glycerate  (cytosol_0)
   Genes: fig|6666666.1000594.peg.1855

6. ATP:L-homoserine O-phosphotransferase, EC 2.7.1.39
   ATP + L-Homoserine <-> ADP + H+ + O-Phospho-L-homoserine  (cytosol_0)
   Genes: fig|6666666.1000594.peg.2493 or fig|6666666.1000594.peg.67 or fig|6666666.1000594.peg.2492

7. O phospho L homoserine phosphate lyase adding waterL threonine forming, EC 4.2.3.1, 4.2.99.2
   H2O + O-Phospho-L-homoserine -> Phosphate + L-Threonine  (cytosol_0)
   Genes: fig|6666666.1000594.peg.2495 or fig|6666666.1000594.peg.68 or fig|6666666.1000594.peg.2494

8. L threonine ammonia lyase 2 oxobutanoate forming, EC 4.3.1.19
   L-Threonine -> NH3 + 2-Oxobutyrate  (cytosol_0)
   Genes: fig|6666666.1000594.peg.370

9. L threonine acetaldehyde lyase glycine forming, EC 4.1.2.5
   L-Threonine <-> Glycine + Acetaldehyde  (cytosol_0)
   Genes: fig|6666666.1000594.peg.770

10. 5,10-Methylenetetrahydrofolate:glycine hydroxymethyltransferase, EC 2.1.2.1
   H2O + Glycine + 5-10-Methylenetetrahydrofolate <-> L-Serine + Tetrahydrofolate  (cytosol_0)
   Genes: fig|6666666.1000594.peg.407

11. L-serine ammonia-lyase, EC 4.2.1.13, 4.3.1.17, 4.3.1.19
   L-Serine -> NH3 + Pyruvate  (cytosol_0)
   Genes: fig|6666666.1000594.peg.587 and fig|6666666.1000594.peg.587

12. L serine hydro lyase adding hydrogen sulfide L cysteine forming, EC 4.2.1.22
   L-Serine + H+ + H2S <-> H2O + L-Cysteine  (cytosol_0)
   Genes: fig|6666666.1000594.peg.1513

13. L serine hydro lyase adding 1 C indol 3 ylglycerol 3 phosphate L tryptophan and glyceraldehyde 3 phosphate forming, EC 4.2.1.20
   L-Serine + Indoleglycerol -> H2O + L-Tryptophan + Glyceraldehyde3-phosphate  (cytosol_0)
   Genes: (fig|6666666.1000594.peg.2203 and fig|6666666.1000594.peg.2204) or fig|6666666.1000594.peg.1766

14. S aminomethyldihydrolipoylprotein 6S tetrahydrofolate aminomethyltransferase ammonia forming, EC 2.1.2.10
   Tetrahydrofolate + S-Aminomethyldihydrolipoylprotein -> NH3 + 5-10-Methylenetetrahydrofolate + Dihydrolipolprotein  (cytosol_0)
   Genes: (fig|6666666.1000594.peg.568 and fig|6666666.1000594.peg.1893) or fig|6666666.1000594.peg.427

15. dihydrolipoylprotein:NAD+ oxidoreductase, EC 1.8.1.4
   NAD + Dihydrolipolprotein <-> NADH + H+ + Lipoylprotein  (cytosol_0)
   Genes: (fig|6666666.1000594.peg.569 and fig|6666666.1000594.peg.1893) or (unknown gene and fig|6666666.1000594.peg.1893 and unknown gene)

16. glycine lipoylprotein oxidoreductase decarboxylating and acceptor aminomethylating, EC 1.4.4.2
   Glycine + H+ + Lipoylprotein -> CO2 + S-Aminomethyldihydrolipoylprotein  (cytosol_0)
   Genes: fig|6666666.1000594.peg.569

17. glycine oxygen oxidoreductase deaminating, EC 1.4.3.19, 1.4.3.2, 1.4.3.3
   H2O + O2 + Glycine -> NH3 + H2O2 + Glyoxalate  (cytosol_0)
   Genes: fig|6666666.1000594.peg.75

18. L-Arginine:glycine amidinotransferase, EC 2.1.4.1
   Glycine + L-Arginine <-> Ornithine + Glycocyamine  (cytosol_0)
   Genes: fig|6666666.1000594.peg.2145

19. Succinyl-CoA:glycine C-succinyl-transferase(decarboxylating), EC 2.3.1.37
   H+ + Succinyl-CoA + Glycine -> CoA + CO2 + 5-Aminolevulinate  (cytosol_0)
   Genes: unknown gene

20. O phospho L serine phosphohydrolase, EC 3.1.3.3
   H2O + phosphoserine -> Phosphate + L-Serine  (cytosol_0)
   Genes: fig|6666666.1000594.peg.2128

21. rxn12191, EC 1.1.1.-, 1.1.1.1
   NADP + Choline <-> NADPH + H+ + Betaine  (cytosol_0)
   Genes: fig|6666666.1000594.peg.1047 or fig|6666666.1000594.peg.922

22. choline dehydrogenase, EC 1.1.1.1
   NAD + Choline <-> NADH + H+ + Betaine  (cytosol_0)
   Genes: fig|6666666.1000594.peg.1657 or fig|6666666.1000594.peg.922 or fig|6666666.1000594.peg.1047

23. 3-Phospho-D-glycerate:NAD+ 2-oxidoreductase, EC 1.1.1.95
   NAD + 3-Phosphoglycerate <-> NADH + H+ + 3-Phosphonooxypyruvate  (cytosol_0)
   Genes: fig|6666666.1000594.peg.1 or fig|6666666.1000594.peg.2437 or fig|6666666.1000594.peg.413 or fig|6666666.1000594.peg.718 or fig|6666666.1000594.peg.2436

24. 3-Phosphoserine:2-oxoglutarate aminotransferase, EC 2.6.1.52
   2-Oxoglutarate + phosphoserine <-> L-Glutamate + 3-Phosphonooxypyruvate  (cytosol_0)
   Genes: fig|6666666.1000594.peg.458

25. L cystathionine cysteine lyase deaminating 2 oxobutanoate forming, EC 4.4.1.1
   H2O + Cystathionine -> NH3 + L-Cysteine + 2-Oxobutyrate  (cytosol_0)
   Genes: fig|6666666.1000594.peg.1514 or fig|6666666.1000594.peg.913 or fig|6666666.1000594.peg.1110

26. Creatine amidinohydrolase, EC 3.5.3.3
   H2O + Creatine <-> Urea + Sarcosine  (cytosol_0)
   Genes: fig|6666666.1000594.peg.440